One subsystem of EMBL GEMs Lactobacillus hilgardii DSM 20176 ATCC 8290, a genome-scale metabolic model of Lactobacillus hilgardii DSM 20176 ATCC 8290: 9 reactions and 6 genes.
The model file names no subsystems; reactions are grouped by the subsystem or pathway that their identifiers have in BiGG, VMH, KEGG or MetaCyc, so a group may be only a fragment of its pathway.

1. Deoxycytidine kinase, EC 2.7.1.145, 2.7.1.213, 2.7.1.74
   ATP + Deoxycytidine -> ADP + DCMP + H+  (cytosol)
   Genes: GQR93_RS10945 [WP_003559474_1]

2. NAD kinase  GTP, EC 2.7.1.23
   GTP + NAD+ -> GDP + H+ + NADP+  (cytosol)
   Genes: GQR93_RS05565 [WP_003555106_1]

3. NAD kinase  dATP, EC 2.7.1.23
   DATP + NAD+ -> DADP + H+ + NADP+  (cytosol)
   Genes: GQR93_RS05565 [WP_003555106_1]

4. NAD kinase  dGTP, EC 2.7.1.23
   DGTP + NAD+ -> DGDP + H+ + NADP+  (cytosol)
   Genes: GQR93_RS05565 [WP_003555106_1]

5. NAD kinase  dCTP, EC 2.7.1.23
   DCTP + NAD+ -> DCDP + H+ + NADP+  (cytosol)
   Genes: GQR93_RS05565 [WP_003555106_1]

6. NAD kinase  dTTP, EC 2.7.1.23
   DTTP + NAD+ -> DTDP + H+ + NADP+  (cytosol)
   Genes: GQR93_RS05565 [WP_003555106_1]

7. Phosphoribosylformylglycinamidine synthase, EC 6.3.5.3
   ATP + N2-Formyl-N1-(5-phospho-D-ribosyl)glycinamide + L-Glutamine + H2O -> ADP + 2-(Formamido)-N1-(5-phospho-D-ribosyl)acetamidine + L-Glutamate + 2 H+ + Phosphate  (cytosol)
   Genes: WP_003557250.1 and WP_003557254.1 and WP_003634413.1

8. Phosphoribosylaminoimidazole synthetase, EC 6.3.3.1
   ATP + 2-(Formamido)-N1-(5-phospho-D-ribosyl)acetamidine -> ADP + 5-amino-1-(5-phospho-D-ribosyl)imidazole + H+ + Phosphate  (cytosol)
   Genes: WP_003557257.1

9. Uricase, EC 1.7.3.3
   2 H2O + O2 + Urate -> Allantoin + CO2 + Hydrogen peroxide  (cytosol)

Subsystem: Nucleotides and nucleic acids